One subsystem of P2_D4 (Mvgnu/glyclact), a genome-scale metabolic model of an organism or community that the file does not name: 8 reactions and 2 genes.
The model file names no subsystems; reactions are grouped by the subsystem or pathway that their identifiers have in BiGG, VMH, KEGG or MetaCyc, so a group may be only a fragment of its pathway.

reaction | equation | compartment | EC | gene rule | PMID
NADH hydratase | H2O + Nicotinamide adenine dinucleotide - reduced -> (R)-NADHX | cytosol | - | EOLJMFIJ_00890 (can also be spontaneous) | -
NADHX epimerase | Adenosine 5'-(3-{5-[(2S)-5-carbamoyl-2-hydroxy-3,4-dihydropyridin-1-yl]-5-deoxy-?-D-ribofuranosyl} dihydrogen diphosphate) <-> (R)-NADHX | cytosol | - | EOLJMFIJ_04828 | -
NADH hydratase | H2O + Nicotinamide adenine dinucleotide - reduced -> Adenosine 5'-(3-{5-[(2S)-5-carbamoyl-2-hydroxy-3,4-dihydropyridin-1-yl]-5-deoxy-?-D-ribofuranosyl} dihydrogen diphosphate) | cytosol | - | EOLJMFIJ_00890 (can also be spontaneous) | -
NADHX dehydratase | ADP + Adenosine 5'-(3-{5-[(2S)-5-carbamoyl-2-hydroxy-3,4-dihydropyridin-1-yl]-5-deoxy-?-D-ribofuranosyl} dihydrogen diphosphate) -> AMP + H+ + Nicotinamide adenine dinucleotide - reduced + Phosphate | cytosol | - | EOLJMFIJ_04828 | -
NADPH hydratase | H2O + Nicotinamide adenine dinucleotide phosphate - reduced -> (R)-NADPHX | cytosol | - | EOLJMFIJ_00890 (can also be spontaneous) | -
NADPHX epimerase | (R)-NADPHX <-> (S)-NADPHX | cytosol | - | EOLJMFIJ_04828 | -
NADPHX dehydratase | ADP + (S)-NADPHX -> AMP + H+ + Nicotinamide adenine dinucleotide phosphate - reduced + Phosphate | cytosol | - | EOLJMFIJ_04828 | -
NADPH hydratase | H2O + Nicotinamide adenine dinucleotide phosphate - reduced -> (S)-NADPHX | cytosol | - | EOLJMFIJ_00890 (can also be spontaneous) | -

Genes: EOLJMFIJ_00890, EOLJMFIJ_04828

Subsystem: Metabolite Repair